1018_or_mb1_mdr_rdr_dp_mb2_lib_bz_fix (JorgeAEP/JorgeEspejel_MasterThesis): Phosphate and sulfur
Organism: an organism or community that the file does not name
8 reactions and 2 genes.
The model file names no subsystems; reactions are grouped by the subsystem or pathway that their identifiers have in BiGG, VMH, KEGG or MetaCyc, so a group may be only a fragment of its pathway.

1. FMN dependent monooxygenase  ethanesulfonate
   O2 + Ethanesulfonate + Flavin mononucleotide reduced → Acetaldehyde + FMN + H+ + H2O + Sulfite  (cytosol)
   Genes: ALHEKM_01194

2. Sulfite reductase  NADPH2, EC 1.8.1.2
   3 H2O + Hydrogen sulfide + 3 NADP+ ⇌ 5 H+ + 3 NADPH + Sulfite  (cytosol)
   Genes: ALHEKM_07212

3. FMN dependent monooxygenase  butanesulfonate
   O2 + Butanesulfonate + Flavin mononucleotide reduced → Butanal + FMN + H+ + H2O + Sulfite  (cytosol)
   Genes: ALHEKM_01194

4. FMN dependent monooxygenase  hexanesulfonate
   O2 + Flavin mononucleotide reduced + Hexanesulfonate → FMN + H+ + H2O + Sulfite + Hexanal  (cytosol)
   Genes: ALHEKM_01194

5. FMN dependent monooxygenase  taurine
   O2 + Taurine + Flavin mononucleotide reduced → FMN + H+ + H2O + Sulfite + Aminoacetaldehyde C2H5NO  (cytosol)
   Genes: ALHEKM_01194

6. FMN dependent monooxygenase  sulfoacetate
   O2 + Flavin mononucleotide reduced + Sulfoacetate → FMN + Glyoxylate + H+ + H2O + Sulfite  (cytosol)
   Genes: ALHEKM_01194

7. FMN dependent monooxygenase  isethionate
   O2 + Flavin mononucleotide reduced + Isethionate → FMN + Glycolaldehyde + H+ + H2O + Sulfite  (cytosol)
   Genes: ALHEKM_01194

8. FmnRD dependent monooxygenase  methanesulfonate
   Methanesulfonate + O2 + Flavin mononucleotide reduced → Formaldehyde + FMN + H+ + H2O + Sulfite  (cytosol)
   Genes: ALHEKM_01194

Genes: ALHEKM_01194, ALHEKM_07212